999416.50 (emmamglass/PATHGENN): Pyrimidine metabolism
Organism: Parabacteroides distasonis CL03T12C09
72 reactions and 55 genes.
The model file names no subsystems; reactions are grouped by the subsystem or pathway that their identifiers have in BiGG, VMH, KEGG or MetaCyc, so a group may be only a fragment of its pathway.
Identifiers like pcm:AY601_3376 are KEGG genes, often of other species, which seem to stand in for this genome's matching genes.

- NADP + Hydracrylic acid <-> NADPH + 3-Oxopropanoate + H+ in the cytosol. 3-Hydroxypropionate:Nadp+ Oxidoreductase (EC 1.1.1.-, 1.1.1.298), encoded by pcm:AY601_3376 or apib:G8C43_07110.
- H2CO3 + H2O + 2 ATP + L-Glutamine -> Carbamoylphosphate + 2 ADP + Phosphate + L-Glutamate + 2 H+ in the cytosol. CARBPSYN-RXN (EC 6.3.5.5), encoded by parc:CI960_06835 or haxi:HAALTHF_04080n or cts:Ctha_1895 or pdi:BDI_3425 or pdi:BDI_0580 or ctc:CTC_01706.
- L-Aspartate + Carbamoylphosphate -> Phosphate + H+ + N-Carbamoyl-L-aspartate in the cytosol. ASPCARBTRANS-RXN (EC 2.1.3.2), encoded by pdi:BDI_0841 or pdi:BDI_0840.
- N-Carbamoyl-L-aspartate + H+ <-> H2O + S-Dihydroorotate in the cytosol. Dihydroorotase (EC 3.5.2.3), encoded by parc:CI960_10675.
- S-Dihydroorotate + NAD <-> Orotate + NADH + H+ in the cytosol. (S)-Dihydroorotate:Nad+ Oxidoreductase (EC 1.3.1.14, 1.3.3.2), encoded by tsu:Tresu_2513 or parc:CI960_09275.
- Orotidylic acid + PPi + H+ <-> PRPP + Orotate in the cytosol. OPRT (EC 2.4.2.10), encoded by pdi:BDI_3691.
- Uracil + PRPP -> PPi + H+ + UMP in the cytosol. UMP diphosphorylase (EC 2.4.2.9), encoded by parc:CI960_09470.
- ATP + H+ + UMP <-> ADP + UDP in the cytosol. Ump Kinase (EC 2.7.4.14, 2.7.4.22, 2.7.4.4), encoded by pdi:BDI_3371 or rho:RHOM_07605 or pdi:BDI_3739.
- H2O + UMP -> Phosphate + Uridine in the cytosol. Rxnqt-4150 (EC 3.1.3.5), encoded by bxy:BXY_10430 or parc:CI960_11405 or aef:GEV26_03360 or parc:CI960_19385.
- Cytidine + H2O + H+ <-> Uridine + NH3 in the cytosol. Cytidine Deaminase (EC 3.5.4.5), encoded by pdi:BDI_2098.
- ITP + Uridine <-> H+ + IDP + UMP in the cytosol. ITP:uridine 5'-phosphotransferase (EC 2.7.1.48), encoded by pdi:BDI_3155 or parc:CI960_07990.
- ITP + Cytidine <-> CMP + H+ + IDP in the cytosol. ITP:cytidine 5'-phosphotransferase (EC 2.7.1.48), encoded by pdi:BDI_3155 or parc:CI960_07990.
- Uridine + dUTP <-> dUDP + H+ + UMP in the cytosol. dUTP:uridine 5'-phosphotransferase (EC 2.7.1.48), encoded by pdi:BDI_3155 or parc:CI960_07990.
- dGTP + Uridine <-> dGDP + H+ + UMP in the cytosol. dGTP:uridine 5'-phosphotransferase (EC 2.7.1.48), encoded by pdi:BDI_3155 or parc:CI960_07990.
- GTP + Uridine <-> GDP + H+ + UMP in the cytosol. GTP:uridine 5'-phosphotransferase (EC 2.7.1.48), encoded by pdi:BDI_3155 or parc:CI960_07990.
- UTP + Uridine <-> UDP + H+ + UMP in the cytosol. UTP:uridine 5'-phosphotransferase (EC 2.7.1.48), encoded by pdi:BDI_3155 or parc:CI960_07990.
- Uridine + dCTP <-> H+ + UMP + dCDP in the cytosol. dCTP:uridine 5'-phosphotransferase (EC 2.7.1.48), encoded by pdi:BDI_3155 or parc:CI960_07990.
- Uridine + TTP <-> H+ + UMP + dTDP in the cytosol. dTTP:uridine 5'-phosphotransferase (EC 2.7.1.48), encoded by pdi:BDI_3155 or parc:CI960_07990.
- ATP + Uridine <-> ADP + H+ + UMP in the cytosol. ATP:uridine 5'-phosphotransferase (EC 2.7.1.48), encoded by pdi:BDI_3155 or parc:CI960_07990.
- dATP + Uridine <-> H+ + UMP + dADP in the cytosol. dATP:uridine 5'-phosphotransferase (EC 2.7.1.48), encoded by pdi:BDI_3155 or parc:CI960_07990.
- dATP + Cytidine <-> dADP + CMP + H+ in the cytosol. dATP:cytidine 5'-phosphotransferase (EC 2.7.1.48), encoded by pdi:BDI_3155 or parc:CI960_07990.
- TTP + Cytidine <-> dTDP + CMP + H+ in the cytosol. dTTP:cytidine 5'-phosphotransferase (EC 2.7.1.48), encoded by pdi:BDI_3155 or parc:CI960_07990.
- ATP + dTDP <-> ADP + TTP in the cytosol. Dtdp Phosphotransferase (EC 2.7.4.6), encoded by parc:CI960_12150.
- dCMP + ATP + H+ <-> dCDP + ADP in the cytosol. Cytidylate Kinase (EC 2.7.4.14, 2.7.4.25), encoded by rho:RHOM_07605 or pdi:BDI_3739.
- dCTP + Cytidine <-> CMP + H+ + dCDP in the cytosol. dCTP:cytidine 5'-phosphotransferase (EC 2.7.1.48), encoded by pdi:BDI_3155 or parc:CI960_07990.
- H2O + dCDP -> Phosphate + 2 H+ + dCMP in the cytosol. dCDP nucleotidohydrolase (EC 3.6.1.12, 3.6.1.6), encoded by sulf:CAP31_09545.
- H2O + H+ + dCMP <-> NH3 + dUMP in the cytosol. Dcmp Aminohydrolase (EC 3.5.4.12), encoded by pdi:BDI_0206.
- Deoxyuridine + ATP <-> dUMP + ADP + H+ in the cytosol. ATP:deoxyuridine 5'-phosphotransferase (EC 2.7.1.21), encoded by pdi:BDI_0707.
- H2O + dUMP -> Phosphate + Deoxyuridine in the cytosol. 5'-Nucleotidase (Dump) (EC 3.1.3.5), encoded by bxy:BXY_10430 or parc:CI960_11405 or aef:GEV26_03360 or parc:CI960_19385.
- Phosphate + Deoxyuridine <-> Uracil + deoxyribose-1-phosphate in the cytosol. deoxyuridine:orthophosphate 2-deoxy-D-ribosyltransferase (EC 2.4.2.1, 2.4.2.23, 2.4.2.3), encoded by parc:CI960_09140 or parc:CI960_17020.
- FMNH2 + O2 + Uracil -> (2Z)-3-(carbamoylamino)prop-2-eneperoxoic acid + FMN in the cytosol. Uracil,Fmnh2:Oxygen Oxidoreductase (Uracil Hydroxylating, Ring-Opening) (EC 1.14.99.46), encoded by pen:PSEEN4752.
- Hydrouracil + NAD <-> NADH + H+ + Uracil in the cytosol. 5,6-Dihydrouracil:NAD+ oxidoreductase (EC 1.3.1.1), encoded by parc:CI960_09565.
- Phosphate + Uridine <-> Uracil + Ribose 1-phosphate in the cytosol. Uridine:Phosphate Alpha-D-Ribosyltransferase (EC 2.4.2.2, 2.4.2.3), encoded by parc:CI960_17020.
- Deoxycytidine + H2O + H+ <-> NH3 + Deoxyuridine in the cytosol. Deoxycytidine aminohydrolase (EC 3.5.4.14, 3.5.4.5), encoded by pdi:BDI_2098.
- 5-10-Methylenetetrahydrofolate + dUMP -> dTMP + Dihydrofolate in the cytosol. 5,10-Methylenetetrahydrofolate:dUMP C-methyltransferase (EC 2.1.1.45), encoded by pdi:BDI_3749.
- Thymidine + ATP <-> dTMP + ADP + H+ in the cytosol. ATP:thymidine 5'-phosphotransferase (EC 2.7.1.21), encoded by pdi:BDI_0707.
- H2O + dTMP -> Phosphate + Thymidine in the cytosol. 5'-nucleotidase (dTMP) (EC 3.1.3.35, 3.1.3.5), encoded by bxy:BXY_10430 or parc:CI960_11405 or aef:GEV26_03360 or parc:CI960_19385.
- ATP + H+ + dTMP -> ADP + dTDP in the cytosol. ATP:dTMP phosphotransferase (EC 2.7.4.12, 2.7.4.13, 2.7.4.9), no gene assigned.
- H2O + dCMP -> Phosphate + Deoxycytidine in the cytosol. 5'-Nucleotidase (Dcmp) (EC 3.1.3.-, 3.1.3.5), encoded by bxy:BXY_10430 or parc:CI960_11405 or aef:GEV26_03360 or parc:CI960_19385.
- ATP + dCDP <-> ADP + dCTP in the cytosol. Dcdp Phosphotransferase (EC 2.7.4.6), encoded by parc:CI960_12150.
- dCTP + H2O -> PPi + 2 H+ + dCMP in the cytosol. dCTP nucleotidohydrolase (EC 3.6.1.12, 3.6.1.65, 3.6.1.9), encoded by sulf:CAP31_09545.
- CTP + trdrd <-> H2O + dCTP + trdox in the cytosol. 2'-Deoxyuridine 5'-Triphosphate:Oxydized-Thioredoxin 2'-Oxidoreductase (EC 1.17.4.2), encoded by cfm:BJL90_04050.
- NADPH + H+ + trdox <-> NADP + trdrd in the cytosol. Thioredoxin Reductase (Nadph) (EC 1.6.4.5, 1.8.1.9), encoded by mshg:MSG_02142 or tfa:BW733_11380 or tsm:ASU32_13775 or noe:CLI64_19155 or parc:CI960_13035 or tnr:Thena_0898 or mste:MSTE_02679.
- UDP + trdrd <-> H2O + dUDP + trdox in the cytosol. 2'-Deoxyuridine 5'-diphosphate:oxidized-thioredoxin (EC 1.17.4.1), encoded by pdi:BDI_0002.
- dUTP + Cytidine <-> CMP + H+ + dUDP in the cytosol. dUTP:cytidine 5'-phosphotransferase (EC 2.7.1.48), encoded by pdi:BDI_3155 or parc:CI960_07990.
- ATP + dUDP <-> ADP + dUTP in the cytosol. Dudp Phosphotransferase (EC 2.7.4.6), encoded by parc:CI960_12150.
- dUTP + H2O -> PPi + 2 H+ + dUMP in the cytosol. Dutp Pyrophosphatase (EC 3.6.1.19, 3.6.1.23), encoded by pdi:BDI_3174 or pdi:BDI_3792 or parc:CI960_21225.
- UTP + trdrd <-> H2O + dUTP + trdox in the cytosol. 2'-Deoxyuridine 5'-Triphosphate:Oxydized-Thioredoxin 2'-Oxidoreductase (EC 1.17.4.2), encoded by cfm:BJL90_04050.
- CDP + trdrd <-> H2O + dCDP + trdox in the cytosol. 2'-Deoxycytidine diphosphate:oxidized-thioredoxin 2'-oxidoreductase (EC 1.17.4.1), encoded by pdi:BDI_0002.
- dGTP + Cytidine <-> CMP + H+ + dGDP in the cytosol. dGTP:cytidine 5'-phosphotransferase (EC 2.7.1.48), encoded by pdi:BDI_3155 or parc:CI960_07990.
- O2 + S-Dihydroorotate -> H2O2 + Orotate in the cytosol. Dihydroorotate Dehydrogenase (Ambiguous) (EC 1.3.3.1, 1.3.98.1), encoded by pdi:BDI_0543 or ldb:Ldb1530.
- 5-Methylcytosine + H2O + H+ <-> Thymine + NH3 in the cytosol. 5-Methylcytosine aminohydrolase (EC 3.5.4.1), encoded by loki:Lokiarch_40350.
- Dihydrothymine + NAD <-> NADH + H+ + Thymine in the cytosol. 5,6-Dihydrothymine:NAD+ oxidoreductase (EC 1.3.1.1), encoded by parc:CI960_09565.
- ATP + CMP + H+ <-> CDP + ADP in the cytosol. Cytidylate Kinase (EC 2.7.4.14, 2.7.4.25), encoded by rho:RHOM_07605 or pdi:BDI_3739.
- ATP + CDP <-> ADP + CTP in the cytosol. ATP:CDP phosphotransferase (EC 2.7.4.6), encoded by parc:CI960_12150.
- H2O + CMP -> Phosphate + Cytidine in the cytosol. Cytidine-5'-Monophosphate Phosphohydrolase (EC 3.1.3.5, 3.1.3.91), encoded by bxy:BXY_10430 or parc:CI960_11405 or aef:GEV26_03360 or parc:CI960_19385.
- UTP + Cytidine <-> UDP + CMP + H+ in the cytosol. UTP:cytidine 5'-phosphotransferase (EC 2.7.1.48), encoded by pdi:BDI_3155 or parc:CI960_07990.
- ATP + Cytidine <-> ADP + CMP + H+ in the cytosol. ATP:cytidine 5'-phosphotransferase (EC 2.7.1.-, 2.7.1.213, 2.7.1.48), encoded by pdi:BDI_3155 or parc:CI960_07990.
- GTP + Cytidine <-> GDP + CMP + H+ in the cytosol. GTP:cytidine 5'-phosphotransferase (EC 2.7.1.-, 2.7.1.48), encoded by pdi:BDI_3155 or parc:CI960_07990.
- H2O + CMP <-> Cytosine + alpha-D-Ribose 5-phosphate in the cytosol. Cytidine-5'-Monophosphate Phosphoribohydrolase (EC 3.2.2.10), encoded by htr:EPV75_10390.
- Cytosine + H2O + H+ -> NH3 + Uracil in the cytosol. Cytosine aminohydrolase (EC 3.5.4.1), encoded by loki:Lokiarch_40350.
- H+ + Orotidylic acid -> CO2 + UMP in the cytosol. ODCase (EC 4.1.1.23), encoded by pdi:BDI_2103.
- 3-Ureidopropanoate + H2O + 2 H+ -> CO2 + NH3 + beta-Alanine in the cytosol. Beta-ureidopropionase (EC 3.5.1.6), encoded by add:HUW48_06210.
- 3-Ureidoisobutyrate + H2O + 2 H+ -> L-3-Amino-isobutyrate + CO2 + NH3 in the cytosol. 3-Ureidoisobutyrate amidohydrolase (EC 3.5.1.6), encoded by add:HUW48_06210.
- ATP + UDP <-> ADP + UTP in the cytosol. ATP:UDP phosphotransferase (EC 2.7.4.6), encoded by parc:CI960_12150.
- UTP + H2O + ATP + L-Glutamine -> CTP + ADP + Phosphate + L-Glutamate + 2 H+ in the cytosol. CTP synthase (EC 6.3.4.2), encoded by hhm:BN341_18130 or pdi:BDI_0519.
- ATP + NH3 + UTP -> ADP + Phosphate + CTP + 2 H+ in the cytosol. Utp:Ammonia Ligase (Adp-Forming) (EC 6.3.4.2), encoded by hhm:BN341_18130 or pdi:BDI_0519.
- 2'-Deoxy-5-hydroxymethylcytidine-5'-diphosphate + ATP <-> 2'-Deoxy-5-hydroxymethylcytidine-5'-triphosphate + ADP in the cytosol. Atp:2'-Deoxy-5-Hydroxymethylcytidine-5'-Diphosphate Phosphotransferase (EC 2.7.4.6), encoded by parc:CI960_12150.
- 2',3'-Cyclic UMP + H2O <-> 3'-UMP + H+ in the cytosol. 2',3'-Cyclic UMP 3'-nucleotidohydrolase (EC 3.1.4.16), encoded by parc:CI960_13235.
- H2O + 3'-UMP -> Phosphate + Uridine in the cytosol. 3'-nucleotidase (3'-UMP) (EC 3.1.3.6), encoded by parc:CI960_13235.
- 2',3'-Cyclic CMP + H2O <-> 3'-CMP + H+ in the cytosol. 2',3'-Cyclic CMP 3'-nucleotidohydrolase (EC 3.1.4.16), encoded by parc:CI960_13235.
- H2O + 3'-CMP -> Phosphate + Cytidine in the cytosol. 3'-nucleotidase (3'-cMP) (EC 3.1.3.6), encoded by parc:CI960_13235.

Genes: pdi:BDI_0707, pcm:AY601_3376, apib:G8C43_07110, parc:CI960_06835, haxi:HAALTHF_04080n, cts:Ctha_1895, pdi:BDI_3425, pdi:BDI_0580, ctc:CTC_01706, tsu:Tresu_2513, parc:CI960_09275, parc:CI960_10675, hhm:BN341_18130, pdi:BDI_0519, parc:CI960_09470, pen:PSEEN4752, parc:CI960_09140, parc:CI960_17020, pdi:BDI_0543, ldb:Ldb1530, loki:Lokiarch_40350, pdi:BDI_3174, pdi:BDI_3792, parc:CI960_21225, pdi:BDI_0841, pdi:BDI_0840, mshg:MSG_02142, tfa:BW733_11380, tsm:ASU32_13775, noe:CLI64_19155, parc:CI960_13035, tnr:Thena_0898, mste:MSTE_02679, pdi:BDI_2098, parc:CI960_09565, pdi:BDI_3371, rho:RHOM_07605, pdi:BDI_3739, pdi:BDI_0206, pdi:BDI_3691, bxy:BXY_10430, parc:CI960_11405, aef:GEV26_03360, parc:CI960_19385, htr:EPV75_10390, pdi:BDI_2103, pdi:BDI_3155, parc:CI960_07990, add:HUW48_06210, sulf:CAP31_09545, parc:CI960_12150, pdi:BDI_0002, cfm:BJL90_04050, parc:CI960_13235, pdi:BDI_3749